De Novo Triacylglycerol Biosynthesis TG(19:0/i-21:0/17:0) (SMP0033520, PW034422)

Organism: Homo sapiens
Category: Metabolic

Summary:
A triglyceride (TG, triacylglycerol, TAG, or triacylglyceride) is an ester derived from glycerol and three fatty acids. Triglycerides are the main constituents of body fat in humans and other animals, as well as vegetable fat. They are also present in the blood to enable the bidirectional transference of adipose fat and blood glucose from the liver, and are a major component of human skin oils. (Wikipedia) De novo biosynthesis of triglycerides is also known as the phosphatidic acid pathway, and it is mainly associated with the liver and adipose tissue. All membrane-localized enzymes are coloured dark green in the image. First, dihydroxyacetone phosphate (or glycerone phosphate) from glycolysis is used by the cytosolic enzyme glycerol-3-phosphate dehydrogenase [NAD(+)] to synthesize sn-glycerol 3-phosphate. Second, the mitochondrial outer membrane enzyme glycerol-3-phosphate acyltransferase esterifies an acyl-group to the sn-1 position of sn-glycerol 3-phosphate to form 1-acyl-sn-glycerol 3-phosphate (lysophosphatidic acid or LPA). The next three steps are localized to the endoplasmic reticulum membrane. The enzyme 1-acyl-sn-glycerol-3-phosphate acyltransferase converts LPA into phosphatidic acid (1,2-diacyl-sn-glycerol 3-phosphate) by esterifying an acyl-group to the sn-2 position of the glycerol backbone. Next, magnesium-dependent phosphatidate phosphatase catalyzes the conversion of phosphatidic acid into diacylglycerol. Last, the enzyme diacylglycerol O-acyltransferase synthesizes triacylglycerol from diacylglycerol and a fatty acyl-CoA.

Proteins:
Glycerol-3-phosphate acyltransferase 1, mitochondrial (GPAM, Q9HCL2); Glycerol-3-phosphate dehydrogenase [NAD(+)], cytoplasmic (GPD1, P21695); 1-acyl-sn-glycerol-3-phosphate acyltransferase alpha (AGPAT1, Q99943); Diacylglycerol O-acyltransferase 1 (DGAT1, O75907); Phosphatidate phosphatase LPIN1 (LPIN1, Q14693)

Metabolites:
Coenzyme A; DG(19:0/i-21:0/0:0); Dihydroxyacetone phosphate; Glycerol 3-phosphate; Heptadecanoyl-CoA; Hydrogen Ion; Isoheneicosanoyl-CoA; LPA(19:0/0:0); NAD; NADH; Nonadecanoyl-CoA; PA(19:0/i-21:0); Phosphate; TG(19:0/i-21:0/17:0); Water

Reactions and transport:
1. NADH + Dihydroxyacetone phosphate + Hydrogen Ion => NAD + Glycerol 3-phosphate; enzyme: Glycerol-3-phosphate dehydrogenase [NAD(+)], cytoplasmic (GPD1)
2. Nonadecanoyl-CoA + Glycerol 3-phosphate => Coenzyme A + LPA(19:0/0:0); enzyme: Glycerol-3-phosphate acyltransferase 1, mitochondrial (GPAM)
3. Isoheneicosanoyl-CoA + LPA(19:0/0:0) => Coenzyme A + PA(19:0/i-21:0); enzyme: 1-acyl-sn-glycerol-3-phosphate acyltransferase alpha (AGPAT1)
4. Water + PA(19:0/i-21:0) => DG(19:0/i-21:0/0:0) + Phosphate; enzyme: Phosphatidate phosphatase LPIN1 (LPIN1)
5. Heptadecanoyl-CoA + DG(19:0/i-21:0/0:0) => Coenzyme A + TG(19:0/i-21:0/17:0); enzyme: Diacylglycerol O-acyltransferase 1 (DGAT1)

Linked pathways:
Glycolysis via Dihydroxyacetone phosphate

References:
PMID 18238778, PMID 21873652, PMID 16214399, PMID 8944226, PMID 24549054, PMID 7772607, PMID 14702039, PMID 17974005